Model Exported from COBRA Toolbox (emilpaulitz/PCM): glycerophospholipid metabolism
Organism: Arabidopsis thaliana
5 reactions and 15 genes.

1. phospholipase D, EC 3.1.4.4
   H2O, water [cytosol] + [GP0101] PC(16:0/18:2(9Z,12Z)) [outerChloroplastEnvelopeMembrane] -> Choline [cytosol] + H+, proton [cytosol] + [GP1001] PA(16:0/18:2(9Z,12Z)), eukaryotic [outerChloroplastEnvelopeMembrane]
   Genes: PLDBETA1 [At2g42010] or PLDP2 [At3g05630] or PLDALPHA1 [At3g15730] or PLDP1 [At3g16785] or PLDBETA2 [At4g00240] or PLDGAMMA3 [At4g11840] or PLDGAMMA1 [At4g11850] or PLDALPHA3 [At5g25370]

2. phospholipase D, EC 3.1.4.4
   H2O, water [cytosol] + [GP0101] PC(18:1(9Z)_18:2(9Z,12Z)) [outerChloroplastEnvelopeMembrane] -> Choline [cytosol] + H+, proton [cytosol] + [GP1001] PA(18:1(9Z)_18:2(9Z,12Z)) [outerChloroplastEnvelopeMembrane]
   Genes: PLDBETA1 [At2g42010] or PLDP2 [At3g05630] or PLDALPHA1 [At3g15730] or PLDP1 [At3g16785] or PLDBETA2 [At4g00240] or PLDGAMMA3 [At4g11840] or PLDGAMMA1 [At4g11850] or PLDALPHA3 [At5g25370]

3. phospholipase D, EC 3.1.4.4
   H2O, water [cytosol] + [GP0101] PC(18:2(9Z,12Z)/18:2(9Z,12Z)) [outerChloroplastEnvelopeMembrane] -> Choline [cytosol] + H+, proton [cytosol] + [GP1001] PA(18:2(9Z,12Z)/18:2(9Z,12Z)) [outerChloroplastEnvelopeMembrane]
   Genes: PLDBETA1 [At2g42010] or PLDP2 [At3g05630] or PLDALPHA1 [At3g15730] or PLDP1 [At3g16785] or PLDBETA2 [At4g00240] or PLDGAMMA3 [At4g11840] or PLDGAMMA1 [At4g11850] or PLDALPHA3 [At5g25370]

4. sn-Glycerol-3-phosphate:NAD+ 2-oxidoreductase, EC 1.1.1.8
   NADH + H+, proton + Dihydroxyacetone phosphate -> NAD+ + sn-Glycerol 3-phosphate  (chloroplast)
   Genes: GLY1 [At2g40690] or GPDHp [At5g40610]

5. sn-glycerol-3-phosphate:NADP+ 2-oxidoreductase, EC 1.1.1.94
   NADP+ + sn-Glycerol 3-phosphate -> NADPH + H+, proton + Dihydroxyacetone phosphate  (chloroplast)
   Genes: GRMZM2G063258_T02.CDS or GRMZM2G063258_T03.CDS or GRMZM2G063258_T05.CDS or GRMZM2G063258_T04.CDS or GRMZM2G063258_T01.CDS
   Note: Evidence and GPR from Uniprot or BRENDA